AGORA2 Enterococcus faecium E0680: Drug metabolism
Organism: Enterococcus faecium E0680
4 reactions and 2 genes.

1. Chloramphenicol Microbiota nitroreduction (CAP_NR)
   Chloramphenicol + H+ + NADPH <=> H2O + NADP+ + Nitrosochloramphenicol  (cytosol)
   Genes: 1138886.3.2094.peg

2. Clonazepam Microbiota nitroreduction (CZP_NR)
   Clonazepam + 3 H+ + 3 NADPH <=> 7-Aminoclonazepam + 2 H2O + 3 NADP+  (cytosol)
   Genes: 1138886.3.2094.peg

3. Cytidine Deaminase (Gemcitabine) (DFDCYTDD)
   Gemcitabine + H2O + H+ => 2,2-Difluorodeoxyuridine + Ammonium  (cytosol)
   Genes: 1138886.3.1206.peg

4. Nitrazepam Microbiota nitroreduction (NZP_NR)
   3 H+ + 3 NADPH + Nitrazepam, Benzalin, Neozepam <=> 7-Amino Nitrozepam + 2 H2O + 3 NADP+  (cytosol)
   Genes: 1138886.3.2094.peg